A KEGG organism pathway
Organism: Lineus longissimus (bootlace worm) (Eukaryotes > Animals > other Protostomes > Ribbon worms)
Projected from a reference pathway through KEGG orthologs, so not all of it need apply to this organism.

## Reaction sequence 1
Step 1: ADP => dADP. dADP + Thioredoxin disulfide + H2O <=> Thioredoxin + ADP (R02017, EC 1.17.4.1). Catalysed by ribonucleoside-diphosphate reductase subunit M1: 135493271; ribonucleoside-diphosphate reductase subunit M2: 135486108, 135499774.
Step 2: dADP <=> dATP. ATP + dADP <=> ADP + dATP (R01137, EC 2.7.4.6). Catalysed by nucleoside-diphosphate kinase: 135486690, 135493264, 135494158, 135494949; adenylate/nucleoside-diphosphate kinase: 135487597.
Step 3: New starting compound: GDP => dGDP. dGDP + Thioredoxin disulfide + H2O <=> GDP + Thioredoxin (R02019, EC 1.17.4.1). Catalysed by ribonucleoside-diphosphate reductase subunit M1: 135493271; ribonucleoside-diphosphate reductase subunit M2: 135486108, 135499774.
Step 4: dGDP <=> dGTP. ATP + dGDP <=> ADP + dGTP (R01857, EC 2.7.4.6). Catalysed by nucleoside-diphosphate kinase: 135486690, 135493264, 135494158, 135494949; adenylate/nucleoside-diphosphate kinase: 135487597.
Step 5: New starting compound: CDP => dCDP. dCDP + Thioredoxin disulfide + H2O <=> Thioredoxin + CDP (R02024, EC 1.17.4.1). Catalysed by ribonucleoside-diphosphate reductase subunit M1: 135493271; ribonucleoside-diphosphate reductase subunit M2: 135486108, 135499774.
Step 6: dCDP <=> dCTP. ATP + dCDP <=> ADP + dCTP (R02326, EC 2.7.4.6). Catalysed by nucleoside-diphosphate kinase: 135486690, 135493264, 135494158, 135494949; adenylate/nucleoside-diphosphate kinase: 135487597.
Step 7: New starting compound: UDP <=> dUDP. dUDP + Thioredoxin disulfide + H2O <=> Thioredoxin + UDP (R02018, EC 1.17.4.1). Catalysed by ribonucleoside-diphosphate reductase subunit M1: 135493271; ribonucleoside-diphosphate reductase subunit M2: 135486108, 135499774.
Step 8: dUDP <=> dUTP. ATP + dUDP <=> ADP + dUTP (R02331, EC 2.7.4.6). Catalysed by nucleoside-diphosphate kinase: 135486690, 135493264, 135494158, 135494949; adenylate/nucleoside-diphosphate kinase: 135487597.

## Reaction sequence 2
Step 1: AMP => IMP. AMP + H2O <=> IMP + Ammonia (R00181, EC 3.5.4.6). Catalysed by AMP deaminase: 135502076.
Step 2: IMP => Inosine. IMP + H2O <=> Inosine + Orthophosphate (R01126, EC 3.1.3.5). Catalysed by 5'-nucleotidase: 135485414, 135489909, 135495331, 135503369; 5'-nucleotidase: 135489481.
Step 3: From the substrate of step 1: AMP => Adenosine. AMP + H2O <=> Adenosine + Orthophosphate (R00183, EC 3.1.3.5). Catalysed by 5'-nucleotidase: 135485414, 135489909, 135495331, 135503369; 5'-nucleotidase: 135489481.
Step 4: Adenosine => Inosine. Adenosine + H2O <=> Inosine + Ammonia (R01560, EC 3.5.4.4). Catalysed by adenosine deaminase: 135502981; adenosine deaminase CECR1: 135492069.
Step 5: Inosine <=> Hypoxanthine. Inosine + Orthophosphate <=> Hypoxanthine + alpha-D-Ribose 1-phosphate (R01863, EC 2.4.2.1). Catalysed by purine-nucleoside phosphorylase: 135496321.
Step 6: Hypoxanthine => Xanthine. Hypoxanthine + NAD+ + H2O <=> Xanthine + NADH + H+ (R01768, EC 1.17.1.4). Catalysed by xanthine dehydrogenase/oxidase: 135484564, 135484579, 135484615, 135485522, 135496689. Alternatively: Hypoxanthine + Oxygen + H2O <=> Xanthine + Hydrogen peroxide (R01769, EC 1.17.3.2). Catalysed by xanthine dehydrogenase/oxidase: 135484564, 135484579, 135484615, 135485522, 135496689.
Step 7: Xanthine => Urate. Xanthine + NAD+ + H2O <=> Urate + NADH + H+ (R02103, EC 1.17.1.4). Catalysed by xanthine dehydrogenase/oxidase: 135484564, 135484579, 135484615, 135485522, 135496689. Alternatively: Xanthine + H2O + Oxygen <=> Urate + Hydrogen peroxide (R02107, EC 1.17.3.2). Catalysed by xanthine dehydrogenase/oxidase: 135484564, 135484579, 135484615, 135485522, 135496689.

## Reaction sequence 3
Step 1: UDP <=> dUDP. Reaction R02018 (135493271, 135486108, 135499774), as in step 7 of reaction sequence 1.
Step 2: dUDP <=> dUTP. Reaction R02331 (135486690, 135493264, 135494158, 135494949, 135487597), as in step 8 of reaction sequence 1.
Step 3: dUTP => dUMP. dUTP + H2O <=> dUMP + Diphosphate (R02100, EC 3.6.1.23). Catalysed by dUTP diphosphatase: 135499017.
Step 4: dUMP => dTMP. dUMP + 5,10-Methylenetetrahydrofolate <=> Dihydrofolate + dTMP (R02101, EC 2.1.1.45). Catalysed by thymidylate synthase: 135492080.
Step 5: dTMP => dTDP. ATP + dTMP <=> ADP + dTDP (R02094, EC 2.7.4.9). Catalysed by dTMP kinase: 135483628.
Step 6: dTDP <=> dTTP. ATP + dTDP <=> ADP + dTTP (R02093, EC 2.7.4.6). Catalysed by nucleoside-diphosphate kinase: 135486690, 135493264, 135494158, 135494949; adenylate/nucleoside-diphosphate kinase: 135487597.

## Reaction sequence 4
Step 1: IMP => N6-(1,2-Dicarboxyethyl)-AMP. GTP + IMP + L-Aspartate <=> GDP + Orthophosphate + N6-(1,2-Dicarboxyethyl)-AMP (R01135, EC 6.3.4.4). Catalysed by adenylosuccinate synthase: 135484078.
Step 2: N6-(1,2-Dicarboxyethyl)-AMP => AMP. N6-(1,2-Dicarboxyethyl)-AMP <=> Fumarate + AMP (R01083, EC 4.3.2.2). Catalysed by adenylosuccinate lyase: 135484324.
Step 3: AMP <=> ADP. ATP + AMP <=> 2 ADP (R00127, EC 2.7.4.3). Catalysed by adenylate kinase: 135484098, 135501202, 135502894; adenylate kinase: 135483933; adenylate/nucleoside-diphosphate kinase: 135487597. Alternatively: Nucleoside triphosphate + AMP <=> NDP + ADP (R00333, EC 2.7.4.10). Catalysed by nucleoside-triphosphate--adenylate kinase: 135486378.
Step 4: ADP <=> ATP. ATP + NDP <=> ADP + Nucleoside triphosphate (R00331, EC 2.7.4.6). Catalysed by nucleoside-diphosphate kinase: 135486690, 135493264, 135494158, 135494949; adenylate/nucleoside-diphosphate kinase: 135487597.

## Reaction sequence 5
Step 1: IMP => Xanthosine 5'-phosphate. IMP + NAD+ + H2O <=> Xanthosine 5'-phosphate + NADH + H+ (R01130, EC 1.1.1.205). Catalysed by IMP dehydrogenase: 135490594.
Step 2: Xanthosine 5'-phosphate => GMP. ATP + Xanthosine 5'-phosphate + Ammonia <=> AMP + Diphosphate + GMP (R01230, EC 6.3.5.2). Catalysed by GMP synthase (glutamine-hydrolysing): 135497037. Alternatively: ATP + Xanthosine 5'-phosphate + L-Glutamine + H2O <=> AMP + Diphosphate + GMP + L-Glutamate (R01231, EC 6.3.5.2). Catalysed by GMP synthase (glutamine-hydrolysing): 135497037.
Step 3: GMP <=> GDP. ATP + GMP <=> ADP + GDP (R00332, EC 2.7.4.8). Catalysed by guanylate kinase: 135499292.
Step 4: GDP <=> GTP. ATP + GDP <=> ADP + GTP (R00330, EC 2.7.4.6). Catalysed by nucleoside-diphosphate kinase: 135486690, 135493264, 135494158, 135494949; adenylate/nucleoside-diphosphate kinase: 135487597.

## Reaction sequence 6
Step 1: UMP <=> UDP. ATP + UMP <=> ADP + UDP (R00158, EC 2.7.4.14). Catalysed by UMP-CMP kinase: 135487025.
Step 2: UDP <=> UTP. ATP + UDP <=> ADP + UTP (R00156, EC 2.7.4.6). Catalysed by nucleoside-diphosphate kinase: 135486690, 135493264, 135494158, 135494949; adenylate/nucleoside-diphosphate kinase: 135487597.
Step 3: UTP => CTP. ATP + UTP + Ammonia <=> ADP + Orthophosphate + CTP (R00571, EC 6.3.4.2). Catalysed by CTP synthase: 135488332. Alternatively: ATP + UTP + L-Glutamine + H2O <=> ADP + Orthophosphate + CTP + L-Glutamate (R00573, EC 6.3.4.2). Catalysed by CTP synthase: 135488332.
Step 4: CTP <=> CDP. ATP + CDP <=> ADP + CTP (R00570, EC 2.7.4.6). Catalysed by nucleoside-diphosphate kinase: 135486690, 135493264, 135494158, 135494949; adenylate/nucleoside-diphosphate kinase: 135487597.

## Reaction sequence 7
Step 1: GMP => Guanosine. GMP + H2O <=> Guanosine + Orthophosphate (R01227, EC 3.1.3.5). Catalysed by 5'-nucleotidase: 135485414, 135489909, 135495331, 135503369; 5'-nucleotidase: 135489481.
Step 2: Guanosine <=> Guanine. Guanosine + Orthophosphate <=> Guanine + alpha-D-Ribose 1-phosphate (R02147, EC 2.4.2.1). Catalysed by purine-nucleoside phosphorylase: 135496321.
Step 3: Guanine => Xanthine. Guanine + H2O <=> Xanthine + Ammonia (R01676, EC 3.5.4.3). Catalysed by guanine deaminase: 135495524.
Step 4: Xanthine => Urate. Reaction R02103 (135484564, 135484579, 135484615, 135485522, 135496689), as in step 7 of reaction sequence 2. Alternatively: Reaction R02107 (135484564, 135484579, 135484615, 135485522, 135496689), as in step 7 of reaction sequence 2.

## Further reactions
- ADP => AMP. ADP + H2O <=> AMP + Orthophosphate (R00122, EC 3.6.1.5). Catalysed by apyrase: 135490044.
- Adenine <=> AMP. AMP + Diphosphate <=> Adenine + 5-Phospho-alpha-D-ribose 1-diphosphate (R00190, EC 2.4.2.7). Catalysed by adenine phosphoribosyltransferase: 135496191.
- Hypoxanthine => IMP. IMP + Diphosphate <=> Hypoxanthine + 5-Phospho-alpha-D-ribose 1-diphosphate (R01132, EC 2.4.2.8). Catalysed by hypoxanthine phosphoribosyltransferase: 135500374.
- GDP => GMP. GDP + H2O <=> GMP + Orthophosphate (R00328, EC 3.6.1.5, 3.6.1.6). Catalysed by apyrase: 135490044; ectonucleoside triphosphate diphosphohydrolase 5/6: 135485602; soluble calcium-activated nucleotidase 1: 135492225; ectonucleoside triphosphate diphosphohydrolase 4: 135489889.
- GMP => IMP. IMP + Ammonia + NADP+ <=> GMP + NADPH + H+ (R01134, EC 1.7.1.7). Catalysed by GMP reductase: 135495785.
- dGMP => Deoxyguanosine. dGMP + H2O <=> Deoxyguanosine + Orthophosphate (R01968, EC 3.1.3.5, 3.1.3.89). Catalysed by 5'-nucleotidase: 135485414, 135489909, 135495331, 135503369; 5'-deoxynucleotidase: 135502997; 5'-nucleotidase: 135489481.
- Deoxyguanosine <=> Guanine. Deoxyguanosine + Orthophosphate <=> Guanine + 2-Deoxy-D-ribose 1-phosphate (R01969, EC 2.4.2.1). Catalysed by purine-nucleoside phosphorylase: 135496321.
- Guanine => GMP. GMP + Diphosphate <=> Guanine + 5-Phospho-alpha-D-ribose 1-diphosphate (R01229, EC 2.4.2.8). Catalysed by hypoxanthine phosphoribosyltransferase: 135500374.
- dGMP <=> dGDP. ATP + dGMP <=> ADP + dGDP (R02090, EC 2.7.4.8). Catalysed by guanylate kinase: 135499292.
- CDP => CMP. CDP + H2O <=> CMP + Orthophosphate (R00514, EC 3.6.1.5). Catalysed by apyrase: 135490044.
- UMP => Uridine. UMP + H2O <=> Uridine + Orthophosphate (R00963, EC 3.1.3.5). Catalysed by 5'-nucleotidase: 135485414, 135489909, 135495331, 135503369; 5'-nucleotidase: 135489481.
- Uridine => UMP. ATP + Uridine <=> ADP + UMP (R00964, EC 2.7.1.48). Catalysed by uridine kinase: 135488888, 135501479.
- Uridine => UMP. GTP + Uridine <=> GDP + UMP (R00968, EC 2.7.1.48). Catalysed by uridine kinase: 135488888, 135501479.
- Uridine <=> Uracil. Uridine + Orthophosphate <=> Uracil + alpha-D-Ribose 1-phosphate (R01876, EC 2.4.2.3). Catalysed by uridine phosphorylase: 135498159.
- CMP => Cytidine. CMP + H2O <=> Cytidine + Orthophosphate (R00511, EC 3.1.3.5, 3.1.3.91). Catalysed by 5'-nucleotidase: 135485414, 135489909, 135495331, 135503369; 5'-nucleotidase: 135489481; 7-methylguanosine nucleotidase: 135499557.
- Cytidine => CMP. ATP + Cytidine <=> ADP + CMP (R00513, EC 2.7.1.48). Catalysed by uridine kinase: 135488888, 135501479.
- CMP <=> CDP. ATP + CMP <=> ADP + CDP (R00512, EC 2.7.4.14). Catalysed by UMP-CMP kinase: 135487025.
- Cytidine => CMP. GTP + Cytidine <=> GDP + CMP (R00517, EC 2.7.1.48). Catalysed by uridine kinase: 135488888, 135501479.
- Cytidine => Uridine. Cytidine + H2O <=> Uridine + Ammonia (R01878, EC 3.5.4.5). Catalysed by cytidine deaminase: 135493563, 135496769.
- dCMP => dUMP. dCMP + H2O <=> dUMP + Ammonia (R01663, EC 3.5.4.12). Catalysed by dCMP deaminase: 135494499, 135495060, 135500357, 135501308, 135501430, 135501809.
- dUMP => dUDP. ATP + dUMP <=> ADP + dUDP (R02098, EC 2.7.4.9). Catalysed by dTMP kinase: 135483628.
- dUMP => Deoxyuridine. dUMP + H2O <=> Deoxyuridine + Orthophosphate (R02102, EC 3.1.3.5, 3.1.3.89). Catalysed by 5'-nucleotidase: 135485414, 135489909, 135495331, 135503369; 5'-deoxynucleotidase: 135502997; 5'-nucleotidase: 135489481.
- Deoxyuridine => dUMP. ATP + Deoxyuridine <=> ADP + dUMP (R02099, EC 2.7.1.21). Catalysed by thymidine kinase: 135495980, 135497019, 135497245, 135497786.
- dCMP => Deoxycytidine. dCMP + H2O <=> Deoxycytidine + Orthophosphate (R01664, EC 3.1.3.5, 3.1.3.89). Catalysed by 5'-nucleotidase: 135485414, 135489909, 135495331, 135503369; 5'-deoxynucleotidase: 135502997; 5'-nucleotidase: 135489481.
- dCMP <=> dCDP. ATP + dCMP <=> ADP + dCDP (R01665, EC 2.7.4.14). Catalysed by UMP-CMP kinase: 135487025.
- Deoxycytidine => Deoxyuridine. Deoxycytidine + H2O <=> Deoxyuridine + Ammonia (R02485, EC 3.5.4.5). Catalysed by cytidine deaminase: 135493563, 135496769.
- dTMP => Thymidine. dTMP + H2O <=> Thymidine + Orthophosphate (R01569, EC 3.1.3.5, 3.1.3.89). Catalysed by 5'-nucleotidase: 135485414, 135489909, 135495331, 135503369; 5'-deoxynucleotidase: 135502997; 5'-nucleotidase: 135489481.
- Thymidine => dTMP. ATP + Thymidine <=> ADP + dTMP (R01567, EC 2.7.1.21). Catalysed by thymidine kinase: 135495980, 135497019, 135497245, 135497786.
- Thymidine <=> Thymine. Thymidine + Orthophosphate <=> Thymine + 2-Deoxy-D-ribose 1-phosphate (R01570, EC 2.4.2.4). Catalysed by thymidine phosphorylase: 135485942, 135488394.
- dTDP => dTMP. dTDP + H2O <=> dTMP + Orthophosphate (R02092, EC 3.6.1.5). Catalysed by apyrase: 135490044.
- dTTP => dTDP. dTTP + H2O <=> dTDP + Orthophosphate (R02095, EC 3.6.1.5). Catalysed by apyrase: 135490044.
- dTTP => dTMP. dTTP + H2O <=> dTMP + Diphosphate (R11323, EC 3.6.1.9). Catalysed by ectonucleotide pyrophosphatase/phosphodiesterase family member 1/3: 135486551.
- Adenosine <=> AMP. ATP + Adenosine <=> ADP + AMP (R00185, EC 2.7.1.20). Catalysed by adenosine kinase: 135482609, 135498774.
- Adenosine <=> Adenine. Adenosine + Orthophosphate <=> Adenine + alpha-D-Ribose 1-phosphate (R01561, EC 2.4.2.1). Catalysed by purine-nucleoside phosphorylase: 135496321.
- Xanthine => Xanthosine 5'-phosphate. Xanthosine 5'-phosphate + Diphosphate <=> Xanthine + 5-Phospho-alpha-D-ribose 1-diphosphate (R02142, EC 2.4.2.8). Catalysed by hypoxanthine phosphoribosyltransferase: 135500374.
- Xanthosine 5'-phosphate => Xanthosine. Xanthosine 5'-phosphate + H2O <=> Xanthosine + Orthophosphate (R02719, EC 3.1.3.5). Catalysed by 5'-nucleotidase: 135485414, 135489909, 135495331, 135503369; 5'-nucleotidase: 135489481.
- Xanthosine <=> Xanthine. Xanthosine + Orthophosphate <=> Xanthine + alpha-D-Ribose 1-phosphate (R02297, EC 2.4.2.1). Catalysed by purine-nucleoside phosphorylase: 135496321.
- ATP => ADP. ATP + H2O <=> ADP + Orthophosphate (R00086, EC 3.6.1.15, 3.6.1.5). Catalysed by apyrase: 135490044; nucleoside-triphosphatase: 135485429.
- ATP => AMP. ATP + H2O <=> AMP + Diphosphate (R00087, EC 3.6.1.9). Catalysed by ectonucleotide pyrophosphatase/phosphodiesterase family member 1/3: 135486551.
- GTP => GDP. GTP + H2O <=> GDP + Orthophosphate (R00335, EC 3.6.1.5). Catalysed by apyrase: 135490044.
- GTP => GMP. GTP + H2O <=> GMP + Diphosphate (R00426, EC 3.6.1.9). Catalysed by ectonucleotide pyrophosphatase/phosphodiesterase family member 1/3: 135486551.
- UTP => UDP. UTP + H2O <=> UDP + Orthophosphate (R00159, EC 3.6.1.5). Catalysed by apyrase: 135490044.
- UTP => UMP. UTP + H2O <=> UMP + Diphosphate (R00662, EC 3.6.1.9). Catalysed by ectonucleotide pyrophosphatase/phosphodiesterase family member 1/3: 135486551.
- CTP => CMP. CTP + H2O <=> CMP + Diphosphate (R00515, EC 3.6.1.9). Catalysed by ectonucleotide pyrophosphatase/phosphodiesterase family member 1/3: 135486551.
- CTP => CDP. CTP + H2O <=> CDP + Orthophosphate (R00569, EC 3.6.1.5). Catalysed by apyrase: 135490044.
- XTP => Xanthosine 5'-phosphate. XTP + H2O <=> Xanthosine 5'-phosphate + Diphosphate (R02720, EC 3.6.1.66). Catalysed by XTP/dITP diphosphohydrolase: 135486125.
- dIDP <=> dITP. ATP + dIDP <=> ADP + dITP (R03530, EC 2.7.4.6). Catalysed by nucleoside-diphosphate kinase: 135486690, 135493264, 135494158, 135494949; adenylate/nucleoside-diphosphate kinase: 135487597.
- dITP => 2'-Deoxyinosine 5'-phosphate. dITP + H2O <=> 2'-Deoxyinosine 5'-phosphate + Diphosphate (R03531, EC 3.6.1.66). Catalysed by XTP/dITP diphosphohydrolase: 135486125.
- 2'-Deoxyinosine 5'-phosphate => Deoxyinosine. 2'-Deoxyinosine 5'-phosphate + H2O <=> Deoxyinosine + Orthophosphate (R12958, EC 3.1.3.5, 3.1.3.89). Catalysed by 5'-nucleotidase: 135485414, 135489909, 135495331, 135503369; 5'-deoxynucleotidase: 135502997; 5'-nucleotidase: 135489481.
- Deoxyinosine <=> Hypoxanthine. Deoxyinosine + Orthophosphate <=> Hypoxanthine + 2-Deoxy-D-ribose 1-phosphate (R02748, EC 2.4.2.1). Catalysed by purine-nucleoside phosphorylase: 135496321.
- dIDP => 2'-Deoxyinosine 5'-phosphate. dIDP + H2O <=> 2'-Deoxyinosine 5'-phosphate + Orthophosphate (R10235, EC 3.6.1.64). Catalysed by U8 snoRNA-decapping enzyme: 135491562.
- ITP => IDP. ITP + H2O <=> IDP + Orthophosphate (R00719, EC 3.6.1.5). Catalysed by apyrase: 135490044.
- IDP <=> ITP. ATP + IDP <=> ADP + ITP (R00722, EC 2.7.4.6). Catalysed by nucleoside-diphosphate kinase: 135486690, 135493264, 135494158, 135494949; adenylate/nucleoside-diphosphate kinase: 135487597.
- IDP => IMP. IDP + H2O <=> IMP + Orthophosphate (R00961, EC 3.6.1.5, 3.6.1.6, 3.6.1.64). Catalysed by apyrase: 135490044; ectonucleoside triphosphate diphosphohydrolase 5/6: 135485602; soluble calcium-activated nucleotidase 1: 135492225; ectonucleoside triphosphate diphosphohydrolase 4: 135489889; U8 snoRNA-decapping enzyme: 135491562.
- dAMP <=> dADP. ATP + dAMP <=> ADP + dADP (R01547, EC 2.7.4.3). Catalysed by adenylate kinase: 135484098, 135501202, 135502894; adenylate kinase: 135483933; adenylate/nucleoside-diphosphate kinase: 135487597.
- dAMP => Deoxyadenosine. dAMP + H2O <=> Deoxyadenosine + Orthophosphate (R02088, EC 3.1.3.5, 3.1.3.89). Catalysed by 5'-nucleotidase: 135485414, 135489909, 135495331, 135503369; 5'-deoxynucleotidase: 135502997; 5'-nucleotidase: 135489481.
- Deoxyadenosine => Deoxyinosine. Deoxyadenosine + H2O <=> Deoxyinosine + Ammonia (R02556, EC 3.5.4.4). Catalysed by adenosine deaminase: 135502981; adenosine deaminase CECR1: 135492069.
- Deoxyadenosine <=> Adenine. Deoxyadenosine + Orthophosphate <=> Adenine + 2-Deoxy-D-ribose 1-phosphate (R02557, EC 2.4.2.1). Catalysed by purine-nucleoside phosphorylase: 135496321.

This pathway is Nucleotide metabolism - Lineus longissimus (bootlace worm).
KEGG pathway llon01232
Class: Pathway map

## Modules complete in this genome
- Adenine ribonucleotide biosynthesis, IMP => ADP,ATP (M00049)
- Guanine ribonucleotide biosynthesis, IMP => GDP,GTP (M00050)
- Pyrimidine ribonucleotide biosynthesis, UMP => UDP/UTP,CDP/CTP (M00052)
- Deoxyribonucleotide biosynthesis, ADP/GDP/CDP/UDP => dATP/dGTP/dCTP/dUTP (M00053)
- Pyrimidine deoxyribonucleotide biosynthesis, UDP => dTTP (M00938)
- Guanine ribonucleotide degradation, GMP => Urate (M00959)
- Adenine ribonucleotide degradation, AMP => Urate (M00958)
